Pathway: Aminoacyl-tRNA biosynthesis - Streptococcus sp. A12
KEGG pathway stra00970
Organism: Streptococcus sp. A12 (Prokaryotes > Bacteria > Bacilli > Streptococcus)
Genes are placed on KEGG's reference pathway by orthology. The organism may not use every step.
Class: Genetic Information Processing > Translation

Reactions
  L-Asparaginyl-tRNA(Asn) => L-Aspartyl-tRNA(Asn). L-Asparaginyl-tRNA(Asn) + L-Glutamate + Orthophosphate + ADP <=> L-Aspartyl-tRNA(Asn) + L-Glutamine + ATP + H2O (R04212, EC 6.3.5.6). Catalysed by aspartyl-tRNA(Asn)/glutamyl-tRNA(Gln) amidotransferase subunit A: gatA (ATM98_05005); aspartyl-tRNA(Asn)/glutamyl-tRNA(Gln) amidotransferase subunit B: ATM98_05000; aspartyl-tRNA(Asn)/glutamyl-tRNA(Gln) amidotransferase subunit C: ATM98_05010.
  L-Glutamate => L-Glutamyl-tRNA(Gln). ATP + L-Glutamate + tRNA(Gln) <=> AMP + Diphosphate + L-Glutamyl-tRNA(Gln) (R03651, EC 6.1.1.24). Catalysed by nondiscriminating glutamyl-tRNA synthetase: ATM98_06140.
  Glutaminyl-tRNA => L-Glutamyl-tRNA(Gln). Glutaminyl-tRNA + L-Glutamate + Orthophosphate + ADP <=> L-Glutamyl-tRNA(Gln) + L-Glutamine + ATP + H2O (R03905, EC 6.3.5.7). Catalysed by aspartyl-tRNA(Asn)/glutamyl-tRNA(Gln) amidotransferase subunit A: gatA; aspartyl-tRNA(Asn)/glutamyl-tRNA(Gln) amidotransferase subunit B: ATM98_05000; aspartyl-tRNA(Asn)/glutamyl-tRNA(Gln) amidotransferase subunit C: ATM98_05010.
  L-Glutamate => L-Glutamyl-tRNA(Glu). tRNA(Glu) + L-Glutamate + ATP <=> L-Glutamyl-tRNA(Glu) + Diphosphate + AMP (R05578, EC 6.1.1.24). Catalysed by nondiscriminating glutamyl-tRNA synthetase: ATM98_06140.

Other genes on the map
  ATM98_00115: tRNA-Ala [K14218]
  ATM98_07010: tRNA-Ala [K14218]
  ATM98_07710: tRNA-Ala [K14218]
  ATM98_08755: tRNA-Ala [K14218]
  ATM98_00165: tRNA-Arg [K14219]
  ATM98_00170: tRNA-Arg [K14219]
  ATM98_01985: tRNA-Arg [K14219]
  ATM98_02220: tRNA-Arg [K14219]
  ATM98_06910: tRNA-Arg [K14219]
  ATM98_07060: tRNA-Arg [K14219]
  ATM98_07065: tRNA-Arg [K14219]
  ATM98_06890: tRNA-Asn [K14220]
  ATM98_08770: tRNA-Asn [K14220]
  ATM98_00135: tRNA-Asp [K14221]
  ATM98_07030: tRNA-Asp [K14221]
  ATM98_06390: tRNA-Cys [K14222]
  ATM98_02210: tRNA-Gln [K14223]
  ATM98_07775: tRNA-Gln [K14223]
  ATM98_06895: tRNA-Glu [K14224]
  ATM98_06995: tRNA-Glu [K14224]
  ATM98_07740: tRNA-Glu [K14224]
  ATM98_00155: tRNA-Gly [K14225]
  ATM98_07050: tRNA-Gly [K14225]
  ATM98_07100: tRNA-Gly [K14225]
  ATM98_07730: tRNA-Gly [K14225]
  ATM98_07770: tRNA-His [K14226]
  ATM98_07105: tRNA-Ile [K14227]
  ATM98_07735: tRNA-Ile [K14227]
  ATM98_00145: tRNA-Leu [K14228]
  ATM98_00160: tRNA-Leu [K14228]
  ATM98_06075: tRNA-Leu [K14228]
  ATM98_07040: tRNA-Leu [K14228]
  ATM98_07055: tRNA-Leu [K14228]
  ATM98_07780: tRNA-Leu [K14228]
  ATM98_08415: tRNA-Leu [K14228]
  ATM98_00140: tRNA-Lys [K14229]
  ATM98_07035: tRNA-Lys [K14229]
  ATM98_08135: tRNA-Lys [K14229]
  ATM98_07075: tRNA-Met [K14230]
  ATM98_07080: tRNA-Met [K14230]
  ATM98_07090: tRNA-Met [K14230]
  ATM98_07750: tRNA-Met [K14230]
  ATM98_07095: tRNA-Phe [K14231]
  ATM98_07755: tRNA-Phe [K14231]
  ATM98_00175: tRNA-Pro [K14232]
  ATM98_07070: tRNA-Pro [K14232]
  ATM98_01345: tRNA-Ser [K14233]
  ATM98_06080: tRNA-Ser [K14233]
  ATM98_07085: tRNA-Ser [K14233]
  ATM98_07110: tRNA-Ser [K14233]
  ATM98_07745: tRNA-Ser [K14233]
  ATM98_00150: tRNA-Thr [K14234]
  ATM98_04300: tRNA-Thr [K14234]
  ATM98_07045: tRNA-Thr [K14234]
  ATM98_08495: tRNA-Thr [K14234]
  ATM98_07765: tRNA-Trp [K14235]
  ATM98_02205: tRNA-Tyr [K14236]
  ATM98_07760: tRNA-Tyr [K14236]
  ATM98_00130: tRNA-Val [K14237]
  ATM98_07025: tRNA-Val [K14237]
  ATM98_07725: tRNA-Val [K14237]
